Fatty acid metabolism - Thermomonas sp. XSG
KEGG pathway thex01212
Organism: Thermomonas sp. XSG (Prokaryotes > Bacteria > other Gammaproteobacteria > Thermomonas)
Genes are placed on KEGG's reference pathway by orthology. The organism may not use every step.
Only part of this genome's gene assignments is listed here.
Class: Pathway map

## Fatty acid biosynthesis, elongation (module M00083, complete in this genome)
Step 1: Acetyl-[acyl-carrier protein] + Malonyl-[acyl-carrier protein] => Acetoacetyl-[acp]. Acetyl-[acyl-carrier protein] + Malonyl-[acyl-carrier protein] <=> Acetoacetyl-[acp] + CO2 + Acyl-carrier protein (R04355, EC 2.3.1.179, 2.3.1.41). Catalysed by 3-oxoacyl-[acyl-carrier-protein] synthase I: fabB (ICG51_002522); 3-oxoacyl-[acyl-carrier-protein] synthase II: fabF (ICG51_002155).
Step 2: Acetoacetyl-[acp] => (3R)-3-Hydroxybutanoyl-[acyl-carrier protein]. (3R)-3-Hydroxybutanoyl-[acyl-carrier protein] + NADP+ <=> Acetoacetyl-[acp] + NADPH + H+ (R04533, EC 1.1.1.100). Catalysed by 3-oxoacyl-[acyl-carrier protein] reductase: fabG (ICG51_002153).
Step 3: (3R)-3-Hydroxybutanoyl-[acyl-carrier protein] => But-2-enoyl-[acyl-carrier protein]. (3R)-3-Hydroxybutanoyl-[acyl-carrier protein] <=> But-2-enoyl-[acyl-carrier protein] + H2O (R04428, EC 4.2.1.59). Catalysed by 3-hydroxyacyl-[acyl-carrier protein] dehydratase / trans-2-decenoyl-[acyl-carrier protein] isomerase: fabA (ICG51_002521); 3-hydroxyacyl-[acyl-carrier-protein] dehydratase: fabZ (ICG51_000651).
Step 4: But-2-enoyl-[acyl-carrier protein] => Butyryl-[acp]. Reaction R04429 or R04430.
Step 5: Butyryl-[acp] + Malonyl-[acyl-carrier protein] => 3-Oxohexanoyl-[acp]. Butyryl-[acp] + Malonyl-[acyl-carrier protein] <=> 3-Oxohexanoyl-[acp] + CO2 + Acyl-carrier protein (R04952, EC 2.3.1.179, 2.3.1.41). Catalysed by 3-oxoacyl-[acyl-carrier-protein] synthase I: fabB; 3-oxoacyl-[acyl-carrier-protein] synthase II: fabF.
Step 6: 3-Oxohexanoyl-[acp] => (3R)-3-Hydroxyhexanoyl-[acyl-carrier protein]. (3R)-3-Hydroxyhexanoyl-[acyl-carrier protein] + NADP+ <=> 3-Oxohexanoyl-[acp] + NADPH + H+ (R04953, EC 1.1.1.100). Catalysed by 3-oxoacyl-[acyl-carrier protein] reductase: fabG.
Step 7: (3R)-3-Hydroxyhexanoyl-[acyl-carrier protein] => trans-Hex-2-enoyl-[acp]. (3R)-3-Hydroxyhexanoyl-[acyl-carrier protein] <=> trans-Hex-2-enoyl-[acp] + H2O (R04954, EC 4.2.1.59). Catalysed by 3-hydroxyacyl-[acyl-carrier protein] dehydratase / trans-2-decenoyl-[acyl-carrier protein] isomerase: fabA; 3-hydroxyacyl-[acyl-carrier-protein] dehydratase: fabZ.
Step 8: trans-Hex-2-enoyl-[acp] => Hexanoyl-[acp]. Reaction R04955 or R04956.
Step 9: Hexanoyl-[acp] + Malonyl-[acyl-carrier protein] => 3-Oxooctanoyl-[acp]. Hexanoyl-[acp] + Malonyl-[acyl-carrier protein] <=> 3-Oxooctanoyl-[acp] + CO2 + Acyl-carrier protein (R04957, EC 2.3.1.179, 2.3.1.41). Catalysed by 3-oxoacyl-[acyl-carrier-protein] synthase I: fabB; 3-oxoacyl-[acyl-carrier-protein] synthase II: fabF.
Step 10: 3-Oxooctanoyl-[acp] => (3R)-3-Hydroxyoctanoyl-[acyl-carrier protein]. (3R)-3-Hydroxyoctanoyl-[acyl-carrier protein] + NADP+ <=> 3-Oxooctanoyl-[acp] + NADPH + H+ (R04536, EC 1.1.1.100). Catalysed by 3-oxoacyl-[acyl-carrier protein] reductase: fabG.
Step 11: (3R)-3-Hydroxyoctanoyl-[acyl-carrier protein] => trans-Oct-2-enoyl-[acp]. (3R)-3-Hydroxyoctanoyl-[acyl-carrier protein] <=> trans-Oct-2-enoyl-[acp] + H2O (R04537, EC 4.2.1.59). Catalysed by 3-hydroxyacyl-[acyl-carrier protein] dehydratase / trans-2-decenoyl-[acyl-carrier protein] isomerase: fabA; 3-hydroxyacyl-[acyl-carrier-protein] dehydratase: fabZ.
Step 12: trans-Oct-2-enoyl-[acp] => Octanoyl-[acp]. Reaction R04958 or R04959.
Step 13: Octanoyl-[acp] + Malonyl-[acyl-carrier protein] => 3-Oxodecanoyl-[acp]. Octanoyl-[acp] + Malonyl-[acyl-carrier protein] <=> 3-Oxodecanoyl-[acp] + CO2 + Acyl-carrier protein (R04960, EC 2.3.1.179, 2.3.1.41). Catalysed by 3-oxoacyl-[acyl-carrier-protein] synthase I: fabB; 3-oxoacyl-[acyl-carrier-protein] synthase II: fabF.
Step 14: 3-Oxodecanoyl-[acp] => (3R)-3-Hydroxydecanoyl-[acyl-carrier protein]. (3R)-3-Hydroxydecanoyl-[acyl-carrier protein] + NADP+ <=> 3-Oxodecanoyl-[acp] + NADPH (R04534, EC 1.1.1.100). Catalysed by 3-oxoacyl-[acyl-carrier protein] reductase: fabG.
Step 15: (3R)-3-Hydroxydecanoyl-[acyl-carrier protein] => trans-Dec-2-enoyl-[acp]. (3R)-3-Hydroxydecanoyl-[acyl-carrier protein] <=> trans-Dec-2-enoyl-[acp] + H2O (R04535, EC 4.2.1.59). Catalysed by 3-hydroxyacyl-[acyl-carrier protein] dehydratase / trans-2-decenoyl-[acyl-carrier protein] isomerase: fabA; 3-hydroxyacyl-[acyl-carrier-protein] dehydratase: fabZ.
Step 16: trans-Dec-2-enoyl-[acp] => Decanoyl-[acp]. Reaction R04961 or R04962.
Step 17: Decanoyl-[acp] + Malonyl-[acyl-carrier protein] => 3-Oxododecanoyl-[acp]. Decanoyl-[acp] + Malonyl-[acyl-carrier protein] <=> 3-Oxododecanoyl-[acp] + CO2 + Acyl-carrier protein (R04963, EC 2.3.1.179, 2.3.1.41). Catalysed by 3-oxoacyl-[acyl-carrier-protein] synthase I: fabB; 3-oxoacyl-[acyl-carrier-protein] synthase II: fabF.
Step 18: 3-Oxododecanoyl-[acp] => (3R)-3-Hydroxydodecanoyl-[acyl-carrier protein]. (3R)-3-Hydroxydodecanoyl-[acyl-carrier protein] + NADP+ <=> 3-Oxododecanoyl-[acp] + NADPH + H+ (R04964, EC 1.1.1.100). Catalysed by 3-oxoacyl-[acyl-carrier protein] reductase: fabG.
Step 19: (3R)-3-Hydroxydodecanoyl-[acyl-carrier protein] => trans-Dodec-2-enoyl-[acp]. (3R)-3-Hydroxydodecanoyl-[acyl-carrier protein] <=> trans-Dodec-2-enoyl-[acp] + H2O (R04965, EC 4.2.1.59). Catalysed by 3-hydroxyacyl-[acyl-carrier protein] dehydratase / trans-2-decenoyl-[acyl-carrier protein] isomerase: fabA; 3-hydroxyacyl-[acyl-carrier-protein] dehydratase: fabZ.
Step 20: trans-Dodec-2-enoyl-[acp] => Dodecanoyl-[acyl-carrier protein]. Reaction R04724 or R04725.
Step 21: Dodecanoyl-[acyl-carrier protein] + Malonyl-[acyl-carrier protein] => 3-Oxotetradecanoyl-[acp]. Dodecanoyl-[acyl-carrier protein] + Malonyl-[acyl-carrier protein] <=> 3-Oxotetradecanoyl-[acp] + CO2 + Acyl-carrier protein (R04726, EC 2.3.1.179, 2.3.1.41). Catalysed by 3-oxoacyl-[acyl-carrier-protein] synthase I: fabB; 3-oxoacyl-[acyl-carrier-protein] synthase II: fabF.
Step 22: 3-Oxotetradecanoyl-[acp] => (3R)-3-Hydroxytetradecanoyl-[acyl-carrier protein]. (3R)-3-Hydroxytetradecanoyl-[acyl-carrier protein] + NADP+ <=> 3-Oxotetradecanoyl-[acp] + NADPH + H+ (R04566, EC 1.1.1.100). Catalysed by 3-oxoacyl-[acyl-carrier protein] reductase: fabG.
Step 23: (3R)-3-Hydroxytetradecanoyl-[acyl-carrier protein] => trans-Tetradec-2-enoyl-[acp]. (3R)-3-Hydroxytetradecanoyl-[acyl-carrier protein] <=> trans-Tetradec-2-enoyl-[acp] + H2O (R04568, EC 4.2.1.59). Catalysed by 3-hydroxyacyl-[acyl-carrier protein] dehydratase / trans-2-decenoyl-[acyl-carrier protein] isomerase: fabA; 3-hydroxyacyl-[acyl-carrier-protein] dehydratase: fabZ.
Step 24: trans-Tetradec-2-enoyl-[acp] => Tetradecanoyl-[acp]. Reaction R04966 or R04967.
Step 25: Tetradecanoyl-[acp] + Malonyl-[acyl-carrier protein] => 3-Oxohexadecanoyl-[acp]. Tetradecanoyl-[acp] + Malonyl-[acyl-carrier protein] <=> 3-Oxohexadecanoyl-[acp] + CO2 + Acyl-carrier protein (R04968, EC 2.3.1.179, 2.3.1.41). Catalysed by 3-oxoacyl-[acyl-carrier-protein] synthase I: fabB; 3-oxoacyl-[acyl-carrier-protein] synthase II: fabF.
Step 26: 3-Oxohexadecanoyl-[acp] => (3R)-3-Hydroxypalmitoyl-[acyl-carrier protein]. (3R)-3-Hydroxypalmitoyl-[acyl-carrier protein] + NADP+ <=> 3-Oxohexadecanoyl-[acp] + NADPH + H+ (R04543, EC 1.1.1.100). Catalysed by 3-oxoacyl-[acyl-carrier protein] reductase: fabG.
Step 27: (3R)-3-Hydroxypalmitoyl-[acyl-carrier protein] => trans-Hexadec-2-enoyl-[acp]. (3R)-3-Hydroxypalmitoyl-[acyl-carrier protein] <=> trans-Hexadec-2-enoyl-[acp] + H2O (R04544, EC 4.2.1.59). Catalysed by 3-hydroxyacyl-[acyl-carrier protein] dehydratase / trans-2-decenoyl-[acyl-carrier protein] isomerase: fabA; 3-hydroxyacyl-[acyl-carrier-protein] dehydratase: fabZ.
Step 28: trans-Hexadec-2-enoyl-[acp] => Hexadecanoyl-[acp]. Reaction R04969 or R04970.

## Further reactions
- 3-Oxohexanoyl-CoA <=> Butanoyl-CoA + Acetyl-CoA. Acetyl-CoA + Butanoyl-CoA <=> CoA + 3-Oxohexanoyl-CoA (R01177, EC 2.3.1.9). Catalysed by acetyl-CoA C-acetyltransferase: ICG51_001301, ICG51_002624.
- Acetoacetyl-CoA <=> Acetyl-CoA. 2 Acetyl-CoA <=> CoA + Acetoacetyl-CoA (R00238, EC 2.3.1.9). Catalysed by acetyl-CoA C-acetyltransferase: ICG51_001301, ICG51_002624.
- Acetyl-CoA => Malonyl-CoA. ATP + Acetyl-CoA + HCO3- <=> ADP + Orthophosphate + Malonyl-CoA (R00742, EC 6.4.1.2). Catalysed by acetyl-CoA carboxylase, biotin carboxylase subunit: accC (ICG51_001802); acetyl-CoA carboxylase carboxyl transferase subunit beta: ICG51_000563; acetyl-CoA carboxylase biotin carboxyl carrier protein: ICG51_001803.
- Malonyl-CoA => Malonyl-[acyl-carrier protein]. Malonyl-CoA + Acyl-carrier protein <=> CoA + Malonyl-[acyl-carrier protein] (R01626, EC 2.3.1.39). Catalysed by [acyl-carrier-protein] S-malonyltransferase: fabD (ICG51_002152).
- Hexadecanoyl-[acp] => 3-Oxostearoyl-[acp]. Hexadecanoyl-[acp] + Malonyl-[acyl-carrier protein] <=> 3-Oxostearoyl-[acp] + Acyl-carrier protein + CO2 (R07762, EC 2.3.1.179, 2.3.1.41). Catalysed by 3-oxoacyl-[acyl-carrier-protein] synthase I: fabB; 3-oxoacyl-[acyl-carrier-protein] synthase II: fabF.
- 3-Oxostearoyl-[acp] => (3R)-3-Hydroxyoctadecanoyl-[acyl-carrier protein]. 3-Oxostearoyl-[acp] + NADPH + H+ <=> (3R)-3-Hydroxyoctadecanoyl-[acyl-carrier protein] + NADP+ (R07763, EC 1.1.1.100). Catalysed by 3-oxoacyl-[acyl-carrier protein] reductase: fabG.
- (3R)-3-Hydroxyoctadecanoyl-[acyl-carrier protein] => (2E)-Octadecenoyl-[acp]. (3R)-3-Hydroxyoctadecanoyl-[acyl-carrier protein] <=> (2E)-Octadecenoyl-[acp] + H2O (R07764, EC 2.3.1.-, 4.2.1.-). Catalysed by 3-hydroxyacyl-[acyl-carrier-protein] dehydratase: fabZ.

## Modules complete in this genome
- Fatty acid biosynthesis, elongation (M00083)
